Biopterin metabolism in Homo sapiens
Subsystem of ecModel (SysBioChalmers/EnzymeConstrained_humanModels), a genome-scale metabolic model of Homo sapiens. It holds 64 reactions and 6 genes.

1. (No1) (HMR_4160No1)
   GTP [cytosol] + H2O [cytosol] + 0.0071225 prot_P30793 [extracellular] → 6-[(1S,2R)-1,2-dihydroxy-3-triphosphooxypropyl]-7,8-dihydropterin [cytosol] + formate [cytosol] + H+ [cytosol]
   Genes: GCH1

2. (No1) (HMR_4163No1)
   6-[(1S,2R)-1,2-dihydroxy-3-triphosphooxypropyl]-7,8-dihydropterin [cytosol] + 0.0086806 prot_Q03393 [extracellular] → 6-pyruvoyltetrahydropterin [cytosol] + triphosphate [cytosol]
   Genes: PTS

3. (No1) (HMR_4165No1)
   6-pyruvoyltetrahydropterin [cytosol] + 2 H+ [cytosol] + 2 NADPH [cytosol] + 0.00017253 prot_P35270 [extracellular] → 2 NADP+ [cytosol] + tetrahydrobiopterin [cytosol]
   Genes: SPR

4. (reversible) (No1) (HMR_4165_REVNo1)
   2 NADP+ [cytosol] + tetrahydrobiopterin [cytosol] + 0.00017253 prot_P35270 [extracellular] → 6-pyruvoyltetrahydropterin [cytosol] + 2 H+ [cytosol] + 2 NADPH [cytosol]
   Genes: SPR

5. (No1) (HMR_4166No1)
   6-pyruvoyltetrahydropterin [cytosol] + H+ [cytosol] + NADPH [cytosol] + 0.00017253 prot_P35270 [extracellular] → 6-lactoyl-5,6,7,8-tetrahydropterin [cytosol] + NADP+ [cytosol]
   Genes: SPR

6. (No1) (HMR_4167No1)
   6-lactoyl-5,6,7,8-tetrahydropterin [cytosol] + H+ [cytosol] + NADPH [cytosol] + 0.00017253 prot_P35270 [extracellular] → NADP+ [cytosol] + tetrahydrobiopterin [cytosol]
   Genes: SPR

7. (reversible) (No1) (HMR_4523_REVNo1)
   NADP+ [cytosol] + tetrahydrobiopterin [cytosol] + 1.3889e-06 prot_P09417 [extracellular] → dihydrobiopterin [cytosol] + H+ [cytosol] + NADPH [cytosol]
   Genes: QDPR

8. (No1) (HMR_4523No1)
   dihydrobiopterin [cytosol] + H+ [cytosol] + NADPH [cytosol] + 1.3889e-05 prot_P09417 [extracellular] → NADP+ [cytosol] + tetrahydrobiopterin [cytosol]
   Genes: QDPR

9. (reversible) (No1) (HMR_4817_REVNo1)
   6-[(1S,2R)-1,2-dihydroxy-3-triphosphooxypropyl]-7,8-dihydropterin [cytosol] + H2O [cytosol] + 0.0071225 prot_P30793 [extracellular] → 2,5-diamino-6-(5-triphosphoryl-3,4-trihydroxy-2-oxopentyl)-amino-4-oxopyrimidine [cytosol]
   Genes: GCH1

10. (No1) (HMR_4817No1)
   2,5-diamino-6-(5-triphosphoryl-3,4-trihydroxy-2-oxopentyl)-amino-4-oxopyrimidine [cytosol] + 0.0071225 prot_P30793 [extracellular] → 6-[(1S,2R)-1,2-dihydroxy-3-triphosphooxypropyl]-7,8-dihydropterin [cytosol] + H2O [cytosol]
   Genes: GCH1

11. (No1) (HMR_4835No1)
   2,5-diamino-6-(5-triphosphoryl-3,4-trihydroxy-2-oxopentyl)-amino-4-oxopyrimidine [cytosol] + 0.0071225 prot_P30793 [extracellular] → 2,5-diaminopyrimidine nucleoside triphosphate [cytosol]
   Genes: GCH1

12. (No1) (HMR_4833No1)
   2,5-diaminopyrimidine nucleoside triphosphate [cytosol] + formate [cytosol] + H+ [cytosol] + 0.0071225 prot_P30793 [extracellular] → formamidopyrimidine nucleoside triphosphate [cytosol] + H2O [cytosol]
   Genes: GCH1

13. (reversible) (No1) (HMR_4833_REVNo1)
   formamidopyrimidine nucleoside triphosphate [cytosol] + H2O [cytosol] + 0.0071225 prot_P30793 [extracellular] → 2,5-diaminopyrimidine nucleoside triphosphate [cytosol] + formate [cytosol] + H+ [cytosol]
   Genes: GCH1

14. (reversible) (No1) (HMR_4835_REVNo1)
   2,5-diaminopyrimidine nucleoside triphosphate [cytosol] + 0.0071225 prot_P30793 [extracellular] → 2,5-diamino-6-(5-triphosphoryl-3,4-trihydroxy-2-oxopentyl)-amino-4-oxopyrimidine [cytosol]
   Genes: GCH1

15. (No1) (HMR_4162No1)
   GTP [nucleus] + H2O [nucleus] + 0.0071225 prot_P30793 [extracellular] → 6-[(1S,2R)-1,2-dihydroxy-3-triphosphooxypropyl]-7,8-dihydropterin [nucleus] + formate [nucleus] + H+ [nucleus]
   Genes: GCH1

16. (No1) (HMR_8738No1)
   6-[(1S,2R)-1,2-dihydroxy-3-triphosphooxypropyl]-7,8-dihydropterin [nucleus] + 0.0086806 prot_Q03393 [extracellular] → 6-pyruvoyltetrahydropterin [nucleus] + triphosphate [nucleus]
   Genes: PTS

17. (No1) (HMR_8739No1)
   6-pyruvoyltetrahydropterin [nucleus] + 2 H+ [nucleus] + 2 NADPH [nucleus] + 0.00017253 prot_P35270 [extracellular] → 2 NADP+ [nucleus] + tetrahydrobiopterin [nucleus]
   Genes: SPR

18. (reversible) (No1) (HMR_4818_REVNo1)
   6-[(1S,2R)-1,2-dihydroxy-3-triphosphooxypropyl]-7,8-dihydropterin [nucleus] + H2O [nucleus] + 0.0071225 prot_P30793 [extracellular] → 2,5-diamino-6-(5-triphosphoryl-3,4-trihydroxy-2-oxopentyl)-amino-4-oxopyrimidine [nucleus]
   Genes: GCH1

19. (No1) (HMR_4818No1)
   2,5-diamino-6-(5-triphosphoryl-3,4-trihydroxy-2-oxopentyl)-amino-4-oxopyrimidine [nucleus] + 0.0071225 prot_P30793 [extracellular] → 6-[(1S,2R)-1,2-dihydroxy-3-triphosphooxypropyl]-7,8-dihydropterin [nucleus] + H2O [nucleus]
   Genes: GCH1

20. (No1) (HMR_4836No1)
   2,5-diamino-6-(5-triphosphoryl-3,4-trihydroxy-2-oxopentyl)-amino-4-oxopyrimidine [nucleus] + 0.0071225 prot_P30793 [extracellular] → 2,5-diaminopyrimidine nucleoside triphosphate [nucleus]
   Genes: GCH1

21. (No1) (HMR_4834No1)
   2,5-diaminopyrimidine nucleoside triphosphate [nucleus] + formate [nucleus] + H+ [nucleus] + 0.0071225 prot_P30793 [extracellular] → formamidopyrimidine nucleoside triphosphate [nucleus] + H2O [nucleus]
   Genes: GCH1

22. (reversible) (No1) (HMR_4834_REVNo1)
   formamidopyrimidine nucleoside triphosphate [nucleus] + H2O [nucleus] + 0.0071225 prot_P30793 [extracellular] → 2,5-diaminopyrimidine nucleoside triphosphate [nucleus] + formate [nucleus] + H+ [nucleus]
   Genes: GCH1

23. (reversible) (No1) (HMR_4836_REVNo1)
   2,5-diaminopyrimidine nucleoside triphosphate [nucleus] + 0.0071225 prot_P30793 [extracellular] → 2,5-diamino-6-(5-triphosphoryl-3,4-trihydroxy-2-oxopentyl)-amino-4-oxopyrimidine [nucleus]
   Genes: GCH1

24. (No1) (HMR_4169No1)
   GTP [cytosol] + H2O [cytosol] + 0.0071225 prot_P30793 [extracellular] → formamidopyrimidine nucleoside triphosphate [cytosol]
   Genes: GCH1

25. (No1) (HMR_4170No1)
   GTP [nucleus] + H2O [nucleus] + 0.0071225 prot_P30793 [extracellular] → formamidopyrimidine nucleoside triphosphate [nucleus]
   Genes: GCH1

26. (arm) (arm_HMR_4539)
   4alpha-hydroxytetrahydrobiopterin → pmet_HMR_4539  (cytosol)
   Genes: PCBD2 or PCBD1

27. (No1) (HMR_4539No1)
   pmet_HMR_4539 [cytosol] + 1.1574e-05 prot_Q9H0N5 [extracellular] → H2O [cytosol] + O2-4a-cyclic-tetrahydrobiopterin [cytosol]
   Genes: PCBD2

28. (arm) (arm_HMR_4541)
   O2-4a-cyclic-tetrahydrobiopterin → pmet_HMR_4541  (cytosol)
   Genes: PCBD2 or PCBD1

29. (No1) (HMR_4541No1)
   1.1574e-05 prot_Q9H0N5 [extracellular] + pmet_HMR_4541 [cytosol] → quinonoid dihydrobiopterin [cytosol]
   Genes: PCBD2

30. (reversible) (arm) (arm_HMR_4541_REV)
   quinonoid dihydrobiopterin → pmet_HMR_4541_REV  (cytosol)
   Genes: PCBD2 or PCBD1

31. (reversible) (No1) (HMR_4541_REVNo1)
   1.1574e-05 prot_Q9H0N5 [extracellular] + pmet_HMR_4541_REV [cytosol] → O2-4a-cyclic-tetrahydrobiopterin [cytosol]
   Genes: PCBD2

32. (reversible) (arm) (arm_HMR_4539_REV)
   H2O + O2-4a-cyclic-tetrahydrobiopterin → pmet_HMR_4539_REV  (cytosol)
   Genes: PCBD2 or PCBD1

33. (reversible) (No1) (HMR_4539_REVNo1)
   1.1574e-05 prot_Q9H0N5 [extracellular] + pmet_HMR_4539_REV [cytosol] → 4alpha-hydroxytetrahydrobiopterin [cytosol]
   Genes: PCBD2

34. (arm) (arm_HMR_4543)
   4alpha-hydroxytetrahydrobiopterin → pmet_HMR_4543  (cytosol)
   Genes: PCBD2 or PCBD1

35. (No1) (HMR_4543No1)
   1.1574e-05 prot_Q9H0N5 [extracellular] + pmet_HMR_4543 [cytosol] → H2O [cytosol] + quinonoid dihydrobiopterin [cytosol]
   Genes: PCBD2

36. (reversible) (arm) (arm_HMR_4543_REV)
   H2O + quinonoid dihydrobiopterin → pmet_HMR_4543_REV  (cytosol)
   Genes: PCBD2 or PCBD1

37. (reversible) (No1) (HMR_4543_REVNo1)
   1.1574e-05 prot_Q9H0N5 [extracellular] + pmet_HMR_4543_REV [cytosol] → 4alpha-hydroxytetrahydrobiopterin [cytosol]
   Genes: PCBD2

38. (arm) (arm_HMR_8538)
   4alpha-hydroxytetrahydrobiopterin → pmet_HMR_8538  (cytosol)
   Genes: PCBD2 or PCBD1

39. (No1) (HMR_8538No1)
   1.1574e-05 prot_Q9H0N5 [extracellular] + pmet_HMR_8538 [cytosol] → dihydrobiopterin [cytosol] + H2O [cytosol]
   Genes: PCBD2

40. (No2) (HMR_8538No2)
   1.1574e-05 prot_P61457 [extracellular] + pmet_HMR_8538 [cytosol] → dihydrobiopterin [cytosol] + H2O [cytosol]
   Genes: PCBD1

41. (reversible) (No2) (HMR_4543_REVNo2)
   1.1574e-05 prot_P61457 [extracellular] + pmet_HMR_4543_REV [cytosol] → 4alpha-hydroxytetrahydrobiopterin [cytosol]
   Genes: PCBD1

42. (No2) (HMR_4543No2)
   1.1574e-05 prot_P61457 [extracellular] + pmet_HMR_4543 [cytosol] → H2O [cytosol] + quinonoid dihydrobiopterin [cytosol]
   Genes: PCBD1

43. (reversible) (No2) (HMR_4539_REVNo2)
   1.1574e-05 prot_P61457 [extracellular] + pmet_HMR_4539_REV [cytosol] → 4alpha-hydroxytetrahydrobiopterin [cytosol]
   Genes: PCBD1

44. (reversible) (No2) (HMR_4541_REVNo2)
   1.1574e-05 prot_P61457 [extracellular] + pmet_HMR_4541_REV [cytosol] → O2-4a-cyclic-tetrahydrobiopterin [cytosol]
   Genes: PCBD1

45. (No2) (HMR_4541No2)
   1.1574e-05 prot_P61457 [extracellular] + pmet_HMR_4541 [cytosol] → quinonoid dihydrobiopterin [cytosol]
   Genes: PCBD1

46. (No2) (HMR_4539No2)
   pmet_HMR_4539 [cytosol] + 1.1574e-05 prot_P61457 [extracellular] → H2O [cytosol] + O2-4a-cyclic-tetrahydrobiopterin [cytosol]
   Genes: PCBD1

47. (arm) (arm_HMR_4540)
   4alpha-hydroxytetrahydrobiopterin → pmet_HMR_4540  (nucleus)
   Genes: PCBD2 or PCBD1

48. (No1) (HMR_4540No1)
   1.1574e-05 prot_Q9H0N5 [extracellular] + pmet_HMR_4540 [nucleus] → H2O [nucleus] + O2-4a-cyclic-tetrahydrobiopterin [nucleus]
   Genes: PCBD2

49. (arm) (arm_HMR_4542)
   O2-4a-cyclic-tetrahydrobiopterin → pmet_HMR_4542  (nucleus)
   Genes: PCBD2 or PCBD1

50. (No1) (HMR_4542No1)
   1.1574e-05 prot_Q9H0N5 [extracellular] + pmet_HMR_4542 [nucleus] → quinonoid dihydrobiopterin [nucleus]
   Genes: PCBD2

51. (reversible) (arm) (arm_HMR_4542_REV)
   quinonoid dihydrobiopterin → pmet_HMR_4542_REV  (nucleus)
   Genes: PCBD2 or PCBD1

52. (reversible) (No1) (HMR_4542_REVNo1)
   1.1574e-05 prot_Q9H0N5 [extracellular] + pmet_HMR_4542_REV [nucleus] → O2-4a-cyclic-tetrahydrobiopterin [nucleus]
   Genes: PCBD2

53. (reversible) (arm) (arm_HMR_4540_REV)
   H2O + O2-4a-cyclic-tetrahydrobiopterin → pmet_HMR_4540_REV  (nucleus)
   Genes: PCBD2 or PCBD1

54. (reversible) (No1) (HMR_4540_REVNo1)
   1.1574e-05 prot_Q9H0N5 [extracellular] + pmet_HMR_4540_REV [nucleus] → 4alpha-hydroxytetrahydrobiopterin [nucleus]
   Genes: PCBD2

55. (arm) (arm_HMR_4544)
   4alpha-hydroxytetrahydrobiopterin → pmet_HMR_4544  (nucleus)
   Genes: PCBD2 or PCBD1

56. (No1) (HMR_4544No1)
   1.1574e-05 prot_Q9H0N5 [extracellular] + pmet_HMR_4544 [nucleus] → H2O [nucleus] + quinonoid dihydrobiopterin [nucleus]
   Genes: PCBD2

57. (reversible) (arm) (arm_HMR_4544_REV)
   H2O + quinonoid dihydrobiopterin → pmet_HMR_4544_REV  (nucleus)
   Genes: PCBD2 or PCBD1

58. (reversible) (No1) (HMR_4544_REVNo1)
   1.1574e-05 prot_Q9H0N5 [extracellular] + pmet_HMR_4544_REV [nucleus] → 4alpha-hydroxytetrahydrobiopterin [nucleus]
   Genes: PCBD2

59. (reversible) (No2) (HMR_4544_REVNo2)
   1.1574e-05 prot_P61457 [extracellular] + pmet_HMR_4544_REV [nucleus] → 4alpha-hydroxytetrahydrobiopterin [nucleus]
   Genes: PCBD1

60. (No2) (HMR_4544No2)
   1.1574e-05 prot_P61457 [extracellular] + pmet_HMR_4544 [nucleus] → H2O [nucleus] + quinonoid dihydrobiopterin [nucleus]
   Genes: PCBD1

61. (reversible) (No2) (HMR_4540_REVNo2)
   1.1574e-05 prot_P61457 [extracellular] + pmet_HMR_4540_REV [nucleus] → 4alpha-hydroxytetrahydrobiopterin [nucleus]
   Genes: PCBD1

62. (reversible) (No2) (HMR_4542_REVNo2)
   1.1574e-05 prot_P61457 [extracellular] + pmet_HMR_4542_REV [nucleus] → O2-4a-cyclic-tetrahydrobiopterin [nucleus]
   Genes: PCBD1

63. (No2) (HMR_4542No2)
   1.1574e-05 prot_P61457 [extracellular] + pmet_HMR_4542 [nucleus] → quinonoid dihydrobiopterin [nucleus]
   Genes: PCBD1

64. (No2) (HMR_4540No2)
   1.1574e-05 prot_P61457 [extracellular] + pmet_HMR_4540 [nucleus] → H2O [nucleus] + O2-4a-cyclic-tetrahydrobiopterin [nucleus]
   Genes: PCBD1